One subsystem of SRR22360836_bin.7 (ParkinsonLab/Chicken_microbiome), a genome-scale metabolic model of an organism or community that the file does not name: 5 reactions and 1 gene.

- Glucose-1-phosphate <-> D-glucose-6-phosphate in the cytosol. alpha-D-Glucose 1-phosphate 1,6-phosphomutase (EC 5.4.2.2, 2.7.5.1), encoded by k141_7834_4_1056. KEGG R08639; MetaNetX MNXR102548.
- Ribose 1-phosphate <-> ribose-5-phosphate in the cytosol. D-Ribose 1,5-phosphomutase (EC 5.4.2.2, 2.7.5.1), encoded by k141_7834_4_1056. MetaNetX MNXR106810.
- alpha-D-Hexose 1-phosphate <-> alpha-D-Hexose 6-phosphate in the cytosol. alpha-D-Hexose 1-phosphate 1,6-phosphomutase (EC 5.4.2.2, 2.7.5.1), encoded by k141_7834_4_1056. KEGG R03319; MetaNetX MNXR108091.
- Glucose-1-phosphate <-> beta-D-Glucose 6-phosphate in the cytosol. alpha-D-glucose 1,6-phosphomutase (EC 5.4.2.2, 2.7.5.1), encoded by k141_7834_4_1056.
- Ribose 1-phosphate <-> alpha-D-Ribose 5-phosphate in the cytosol. D-Ribose 1,5-phosphomutase (EC 5.4.2.2, 2.7.5.1), encoded by k141_7834_4_1056.

Subsystem: glycogen biosynthesis III (from alpha-maltose 1-phosphate)